# Phospholipid Biosynthesis CL(14:1(9Z)/15:1(11Z)/16:1(9Z)/23:1(9Z)) (PW760137)

Organism: Escherichia coli
Category: Metabolic

## Summary
Phospholipids are membrane components in E. coli. The major phospholipids of E. coli are phosphatidylethanolamine, phosphatidylglycerol and cardiolipin. All phospholipids contain sn-glycerol-3-phosphate esterified with fatty acids at the sn-1 and sn-2 positions. The reaction starts from a glycerone phosphate (dihydroxyacetone phosphate) produced in glycolysis. The glycerone phosphate is transformed to a sn-glycerol 3-phosphate (glycerol 3 phosphate) by NADPH driven glycerol-3-phosphate dehydrogenase. Sn-glycerol 3-phosphate is transformed to a 1-acyl-sn-glycerol 3-phosphate(1-oleyl-2-lyso-phosphatidate , 1-palmitoylglycerol 3-phosphate , 1-stearoyl-sn-glycerol 3-phosphate). This can be achieve by a sn-glycerol-3-phosphate 1-0-acyltransferase that interacts either with a long-chain acyl-CoA or with an acyl-[acp]. The 1-acyl-sn-glycerol 3-phosphate is transformed into a 1,2-diacyl-sn-glycerol 3-phosphate through a 1-acylglycerol-3-phosphate O-acyltransferase. This compound is then converted into a CPD-diacylglycerol through a CTP (phosphatidate cytididyltransferase. CPD-diacylglycerol can be transformed either to a L-1-phosphatidylserine or a L-1-phosphatidylglycerol-phosphate through a phosphatidylserine synthase or a phosphatidylglycerophosphate synthase respectively. The L-1-phosphatidylserine transforms into L-1-phosphatidylethanolamine through a phosphatidylserine decarboxylase, o the other hand L-1-phosphatidylglycerol-phosphate gets transformed into a L-1-phosphatidyl-glycerol through a phosphatidylglycerophosphatase. These 2 products combines produce a cardiolipin and a ethanolamine. The L-1 phosphatidyl-glycerol can also interact with cardiolipin synthase resulting in a glycerol and a cardiolipin.

## References
PMID 26443744